One subsystem of 1352.8996 (emmamglass/Bacterial_Pathogens_GENRE_Database), a genome-scale metabolic model of Enterococcus faecium: 4 reactions and 4 genes.
The model file names no subsystems; reactions are grouped by the subsystem or pathway that their identifiers have in BiGG, VMH, KEGG or MetaCyc, so a group may be only a fragment of its pathway.
Gene identifiers with a prefix, such as efc:EFAU004_02836, appear to be sequence matches in KEGG and can belong to other species.

- BIOT + ATP → Biotinyl-5-AMP + PPi in the cytosol. Biotin:CoA ligase (AMP-forming) (EC 6.2.1.11, 6.3.4.10, 6.3.4.11), encoded by efc:EFAU004_02836 or wci:WS105_0555.
- Apo-[carboxylase] + Biotinyl-5-AMP ⇌ AMP + 2 H+ + Holo-[carboxylase] in the cytosol. Biotinyl-5'-AMP:apo-[carboxylase] ligase (AMP-forming) (EC 6.3.4.10, 6.3.4.11, 6.3.4.15), encoded by efc:EFAU004_02836 or wci:WS105_0555.
- O-[S-(6-methoxycarbonylhexanoyl)pantetheine-4'-phosphoryl]-L-serine(1-) residue + H2O ⇌ 7-Hydroxy-7-oxoheptanoyl-[acyl-carrier protein] + Methanol in the cytosol. Pimelyl-[Acyl-Carrier Protein] Methyl Ester Hydrolase (EC 3.1.1.85), encoded by frc:KX01_1305.
- 7-8-Diaminononanoate + ATP + CO2 → Dethiobiotin + ADP + Phosphate + 3 H+ in the cytosol. 7,8-Diaminononanoate:carbon-dioxide cyclo-ligase (EC 6.3.3.3), encoded by sgl:SG1466.

Subsystem: Biotin metabolism